D-Glutamine and D-glutamate metabolism in [Clostridium] methylpentosum DSM 5476
Subsystem of . (ModelSEED/MicrobiomeNotebooks), a genome-scale metabolic model of [Clostridium] methylpentosum DSM 5476. It holds 3 reactions and 3 genes.
The model file names no subsystems; reactions are grouped by the subsystem or pathway that their identifiers have in BiGG, VMH, KEGG or MetaCyc, so a group may be only a fragment of its pathway.

1. UDP-N-acetylmuramate:L-alanine ligase (ADP-forming), EC 6.3.2.8
   ATP + L-Alanine + UDP-MurNAc -> ADP + Phosphate + H+ + UDP-N-acetylmuramoyl-L-alanine  (cytosol)
   Genes: PCLDCI_09255

2. UDP-N-acetylmuramoyl-L-alanine:D-glutamate ligase(ADP-forming), EC 6.3.2.9
   ATP + D-Glutamate + UDP-N-acetylmuramoyl-L-alanine -> ADP + Phosphate + H+ + UDP-N-acetylmuramoyl-L-alanyl-D-glutamate  (cytosol)
   Genes: PCLDCI_05965

3. glutamate racemase, EC 5.1.1.3
   L-Glutamate <-> D-Glutamate  (cytosol)
   Genes: PCLDCI_09320

Genes: PCLDCI_09255, PCLDCI_05965, PCLDCI_09320